Nitrogen metabolism in Gardnerella vaginalis
Subsystem of 2702.337 (emmamglass/bacterialvaginosis_interactions), a genome-scale metabolic model of Gardnerella vaginalis. It holds 3 reactions and 6 genes.
The model file names no subsystems; reactions are grouped by the subsystem or pathway that their identifiers have in BiGG, VMH, KEGG or MetaCyc, so a group may be only a fragment of its pathway.
Identifiers like gvg:HMPREF0421_20758 are KEGG genes, often of other species, which seem to stand in for this genome's matching genes.

- Carbamate + ATP <=> ADP + Carbamoylphosphate in the cytosol. ATP:carbamate phosphotransferase (EC 2.7.2.2), encoded by gvg:HMPREF0421_20758 or gvg:HMPREF0421_20757 or haxi:HAALTHF_04080n.
- N2 + 8 Reducedferredoxin + 16 H2O + 16 ATP <=> 8 Oxidizedferredoxin + H2 + 16 ADP + 16 Phosphate + 2 NH3 + 6 H+ in the cytosol. reduced ferredoxin:dinitrogen oxidoreductase (ATP-hydrolysing) (EC 1.18.6.1), encoded by mmob:F6R98_04795 or cyp:PCC8801_1785.
- Nitrite + 3 NADH + 4 H+ => NH4OH + H2O + 3 NAD in the cytosol. ammonium-hydroxide:NADP+ oxidoreductase (EC 1.7.1.4), encoded by mah:MEALZ_2286.

Genes: gvg:HMPREF0421_20758, gvg:HMPREF0421_20757, haxi:HAALTHF_04080n, mmob:F6R98_04795, cyp:PCC8801_1785, mah:MEALZ_2286